NparisiiERTm3 (maureencarey/paradigm): Glutamate metabolism
Organism: an organism or community that the file does not name
3 reactions and 3 genes.
The model file names no subsystems; reactions are grouped by the subsystem or pathway that their identifiers have in BiGG, VMH, KEGG or MetaCyc, so a group may be only a fragment of its pathway.

1. Chitin synthase (CHTNS)
   UDP-N-acetyl-D-galactosamine => Chitin monomer + H+ + UDP  (cytoplasm)
   Genes: NEQG_00595-t26_1-p1
   MetaNetX MNXR96719

2. Glutamyl-tRNA(Gln) amidotransferase (GLNTRATc), EC 6.3.5.7
   ATP + L-Glutamine + L-Glutamyl-tRNA(Gln) + H2O => ADP + L-Glutaminyl-tRNA(Gln) + L-Glutamate + H+ + Phosphate  (cytoplasm)
   Genes: NEQG_01580
   KEGG R03905; MetaNetX MNXR100256

3. Glutamate dehydrogenase (NADP) (GLUDy), EC 1.4.1.4, 1.4.1.3, 1.4.1.13
   L-Glutamate + H2O + NADP+ => 2-Oxoglutarate + H+ + NADPH + Ammonium  (cytoplasm)
   Genes: NEQG_00715
   Rhea 11615, 11613; KEGG R00248; MetaNetX MNXR100086

Genes: NEQG_00595-t26_1-p1, NEQG_00715, NEQG_01580